Benzoate degradation in Anaerobutyricum hallii DSM 3353
Subsystem of Eubacterium_hallii_DSM_3353_SEED_model (Waschina/gapseqEval), a genome-scale metabolic model of Anaerobutyricum hallii DSM 3353. It holds 5 reactions and 3 genes.
The model file names no subsystems; reactions are grouped by the subsystem or pathway that their identifiers have in BiGG, VMH, KEGG or MetaCyc, so a group may be only a fragment of its pathway.

1. (S)-3-Hydroxybutanoyl-CoA:NADP+ oxidoreductase (rxn01452_c0), EC 1.1.1.157
   NADP + (S)-3-Hydroxybutyryl-CoA ⇌ NADPH + H+ + Acetoacetyl-CoA  (cytosol_0)
   Genes: fig|411469.11.peg.3192 or fig|411469.11.peg.3192

2. rxn11610 (rxn11610_c0), EC 3.7.1.-
   H2O + 4-Carboxy-2-hydroxymuconate semialdehyde ⇌ Formate + H+ + 4-Methylene-2-oxoglutarate  (cytosol_0)
   Genes: fig|411469.11.peg.2929

3. 4-Carboxymuconolactone carboxy-lyase (rxn02483_c0), EC 4.1.1.44
   H+ + 4-Carboxymuconolactone → CO2 + 3-oxoadipate-enol-lactone  (cytosol_0)
   Genes: fig|411469.11.peg.713

4. rxn03873 (rxn03873_c0), EC 3.7.1.-, 3.7.1.21
   2 H2O + 6-Ketoxycyclohex-1-ene-1-carboxyl-CoA ⇌ H+ + 3-Hydroxypimelyl-CoA  (cytosol_0)
   Genes: fig|411469.11.peg.2929

5. 4 hydroxybenzoate NADPH oxygen oxidoreductase 1 hydroxylating decarboxylating (rxn00963_c0), EC 1.14.13.64
   CO2 + H2O + NADP + Quinol → O2 + 4-Hydroxybenzoate + NADPH + 2 H+  (cytosol_0)
   Genes: unknown gene

Genes: fig|411469.11.peg.3192, fig|411469.11.peg.2929, fig|411469.11.peg.713